Choline/ethanolaminephosphotransferase 1 (gene CEPT1, UniProt Q9Y6K0, HMDBP03349, locus 1p13.3); also called hCEPT1 (part 2 of 18)

Organism: Homo sapiens

Pathways:
Phosphatidylcholine Biosynthesis PC(18:3(6Z,9Z,12Z)/14:1(9Z)) (SMP14477); Phosphatidylcholine Biosynthesis PC(18:3(6Z,9Z,12Z)/15:0) (SMP14478); Phosphatidylcholine Biosynthesis PC(18:3(6Z,9Z,12Z)/16:0) (SMP14479); Phosphatidylcholine Biosynthesis PC(18:3(6Z,9Z,12Z)/16:1(9Z)) (SMP14480); Phosphatidylcholine Biosynthesis PC(18:3(6Z,9Z,12Z)/18:0) (SMP14481); Phosphatidylcholine Biosynthesis PC(18:3(6Z,9Z,12Z)/18:1(11Z)) (SMP14482); Phosphatidylcholine Biosynthesis PC(18:3(6Z,9Z,12Z)/18:1(9Z)) (SMP14483); Phosphatidylcholine Biosynthesis PC(18:3(6Z,9Z,12Z)/18:2(9Z,12Z)) (SMP14484); Phosphatidylcholine Biosynthesis PC(18:3(6Z,9Z,12Z)/18:3(6Z,9Z,12Z)) (SMP14485); Phosphatidylcholine Biosynthesis PC(18:3(6Z,9Z,12Z)/18:3(9Z,12Z,15Z)) (SMP14486); Phosphatidylcholine Biosynthesis PC(18:3(6Z,9Z,12Z)/18:4(6Z,9Z,12Z,15Z)) (SMP14487); Phosphatidylcholine Biosynthesis PC(18:3(6Z,9Z,12Z)/20:0) (SMP14488); Phosphatidylcholine Biosynthesis PC(18:3(6Z,9Z,12Z)/20:1(11Z)) (SMP14489); Phosphatidylcholine Biosynthesis PC(18:3(6Z,9Z,12Z)/20:2(11Z,14Z)) (SMP14490); Phosphatidylcholine Biosynthesis PC(18:3(6Z,9Z,12Z)/20:3(5Z,8Z,11Z)) (SMP14491); Phosphatidylcholine Biosynthesis PC(18:3(6Z,9Z,12Z)/20:3(8Z,11Z,14Z)) (SMP14492); Phosphatidylcholine Biosynthesis PC(18:3(6Z,9Z,12Z)/20:4(5Z,8Z,11Z,14Z)) (SMP14493); Phosphatidylcholine Biosynthesis PC(18:3(6Z,9Z,12Z)/20:4(8Z,11Z,14Z,17Z)) (SMP14494); Phosphatidylcholine Biosynthesis PC(18:3(6Z,9Z,12Z)/20:5(5Z,8Z,11Z,14Z,17Z)) (SMP14495); Phosphatidylcholine Biosynthesis PC(18:3(6Z,9Z,12Z)/22:0) (SMP14496); Phosphatidylcholine Biosynthesis PC(18:3(6Z,9Z,12Z)/22:1(13Z)) (SMP14497); Phosphatidylcholine Biosynthesis PC(18:3(6Z,9Z,12Z)/22:2(13Z,16Z)) (SMP14498); Phosphatidylcholine Biosynthesis PC(18:3(6Z,9Z,12Z)/22:4(7Z,10Z,13Z,16Z)) (SMP14499); Phosphatidylcholine Biosynthesis PC(18:3(6Z,9Z,12Z)/22:5(4Z,7Z,10Z,13Z,16Z)) (SMP14500); Phosphatidylcholine Biosynthesis PC(18:3(6Z,9Z,12Z)/22:5(7Z,10Z,13Z,16Z,19Z)) (SMP14501); Phosphatidylcholine Biosynthesis PC(18:3(6Z,9Z,12Z)/22:6(4Z,7Z,10Z,13Z,16Z,19Z)) (SMP14502); Phosphatidylcholine Biosynthesis PC(18:3(6Z,9Z,12Z)/24:0) (SMP14503); Phosphatidylcholine Biosynthesis PC(18:3(6Z,9Z,12Z)/24:1(15Z)) (SMP14504); Phosphatidylcholine Biosynthesis PC(18:3(9Z,12Z,15Z)/14:0) (SMP14505); Phosphatidylcholine Biosynthesis PC(18:3(9Z,12Z,15Z)/14:1(9Z)) (SMP14506); Phosphatidylcholine Biosynthesis PC(18:3(9Z,12Z,15Z)/15:0) (SMP14507); Phosphatidylcholine Biosynthesis PC(18:3(9Z,12Z,15Z)/16:0) (SMP14508); Phosphatidylcholine Biosynthesis PC(18:3(9Z,12Z,15Z)/16:1(9Z)) (SMP14509); Phosphatidylcholine Biosynthesis PC(18:3(9Z,12Z,15Z)/18:0) (SMP14510); Phosphatidylcholine Biosynthesis PC(18:3(9Z,12Z,15Z)/18:1(11Z)) (SMP14511); Phosphatidylcholine Biosynthesis PC(18:3(9Z,12Z,15Z)/18:1(9Z)) (SMP14512); Phosphatidylcholine Biosynthesis PC(18:3(9Z,12Z,15Z)/18:2(9Z,12Z)) (SMP14513); Phosphatidylcholine Biosynthesis PC(18:3(9Z,12Z,15Z)/18:3(6Z,9Z,12Z)) (SMP14514); Phosphatidylcholine Biosynthesis PC(18:3(9Z,12Z,15Z)/18:3(9Z,12Z,15Z)) (SMP14515); Phosphatidylcholine Biosynthesis PC(18:3(9Z,12Z,15Z)/18:4(6Z,9Z,12Z,15Z)) (SMP14516); Phosphatidylcholine Biosynthesis PC(18:3(9Z,12Z,15Z)/20:0) (SMP14517); Phosphatidylcholine Biosynthesis PC(18:3(9Z,12Z,15Z)/20:1(11Z)) (SMP14518); Phosphatidylcholine Biosynthesis PC(18:3(9Z,12Z,15Z)/20:2(11Z,14Z)) (SMP14519); Phosphatidylcholine Biosynthesis PC(18:3(9Z,12Z,15Z)/20:3(5Z,8Z,11Z)) (SMP14520); Phosphatidylcholine Biosynthesis PC(18:3(9Z,12Z,15Z)/20:3(8Z,11Z,14Z)) (SMP14521); Phosphatidylcholine Biosynthesis PC(18:3(9Z,12Z,15Z)/20:4(5Z,8Z,11Z,14Z)) (SMP14522); Phosphatidylcholine Biosynthesis PC(18:3(9Z,12Z,15Z)/20:4(8Z,11Z,14Z,17Z)) (SMP14523); Phosphatidylcholine Biosynthesis PC(18:3(9Z,12Z,15Z)/20:5(5Z,8Z,11Z,14Z,17Z)) (SMP14524); Phosphatidylcholine Biosynthesis PC(18:3(9Z,12Z,15Z)/22:0) (SMP14525); Phosphatidylcholine Biosynthesis PC(18:3(9Z,12Z,15Z)/22:1(13Z)) (SMP14526); Phosphatidylcholine Biosynthesis PC(18:3(9Z,12Z,15Z)/22:2(13Z,16Z)) (SMP14527); Phosphatidylcholine Biosynthesis PC(18:3(9Z,12Z,15Z)/22:4(7Z,10Z,13Z,16Z)) (SMP14528); Phosphatidylcholine Biosynthesis PC(18:3(9Z,12Z,15Z)/22:5(4Z,7Z,10Z,13Z,16Z)) (SMP14529); Phosphatidylcholine Biosynthesis PC(18:3(9Z,12Z,15Z)/22:5(7Z,10Z,13Z,16Z,19Z)) (SMP14530); Phosphatidylcholine Biosynthesis PC(18:3(9Z,12Z,15Z)/22:6(4Z,7Z,10Z,13Z,16Z,19Z)) (SMP14531); Phosphatidylcholine Biosynthesis PC(18:3(9Z,12Z,15Z)/24:0) (SMP14532); Phosphatidylcholine Biosynthesis PC(18:3(9Z,12Z,15Z)/24:1(15Z)) (SMP14533); Phosphatidylcholine Biosynthesis PC(18:4(6Z,9Z,12Z,15Z)/14:0) (SMP14534); Phosphatidylcholine Biosynthesis PC(18:4(6Z,9Z,12Z,15Z)/14:1(9Z)) (SMP14535); Phosphatidylcholine Biosynthesis PC(18:4(6Z,9Z,12Z,15Z)/15:0) (SMP14536); Phosphatidylcholine Biosynthesis PC(18:4(6Z,9Z,12Z,15Z)/16:0) (SMP14537); Phosphatidylcholine Biosynthesis PC(18:4(6Z,9Z,12Z,15Z)/16:1(9Z)) (SMP14538); Phosphatidylcholine Biosynthesis PC(18:4(6Z,9Z,12Z,15Z)/18:0) (SMP14539); Phosphatidylcholine Biosynthesis PC(18:4(6Z,9Z,12Z,15Z)/18:1(11Z)) (SMP14540); Phosphatidylcholine Biosynthesis PC(18:4(6Z,9Z,12Z,15Z)/18:1(9Z)) (SMP14541); Phosphatidylcholine Biosynthesis PC(18:4(6Z,9Z,12Z,15Z)/18:2(9Z,12Z)) (SMP14542); Phosphatidylcholine Biosynthesis PC(18:4(6Z,9Z,12Z,15Z)/18:3(6Z,9Z,12Z)) (SMP14543); Phosphatidylcholine Biosynthesis PC(18:4(6Z,9Z,12Z,15Z)/18:3(9Z,12Z,15Z)) (SMP14544); Phosphatidylcholine Biosynthesis PC(18:4(6Z,9Z,12Z,15Z)/18:4(6Z,9Z,12Z,15Z)) (SMP14545); Phosphatidylcholine Biosynthesis PC(18:4(6Z,9Z,12Z,15Z)/20:0) (SMP14546); Phosphatidylcholine Biosynthesis PC(18:4(6Z,9Z,12Z,15Z)/20:1(11Z)) (SMP14547); Phosphatidylcholine Biosynthesis PC(18:4(6Z,9Z,12Z,15Z)/20:2(11Z,14Z)) (SMP14548); Phosphatidylcholine Biosynthesis PC(18:4(6Z,9Z,12Z,15Z)/20:3(5Z,8Z,11Z)) (SMP14549); Phosphatidylcholine Biosynthesis PC(18:4(6Z,9Z,12Z,15Z)/20:3(8Z,11Z,14Z)) (SMP14550); Phosphatidylcholine Biosynthesis PC(18:4(6Z,9Z,12Z,15Z)/20:4(5Z,8Z,11Z,14Z)) (SMP14551); Phosphatidylcholine Biosynthesis PC(18:4(6Z,9Z,12Z,15Z)/20:4(8Z,11Z,14Z,17Z)) (SMP14552); Phosphatidylcholine Biosynthesis PC(18:4(6Z,9Z,12Z,15Z)/20:5(5Z,8Z,11Z,14Z,17Z)) (SMP14553); Phosphatidylcholine Biosynthesis PC(18:4(6Z,9Z,12Z,15Z)/22:0) (SMP14554); Phosphatidylcholine Biosynthesis PC(18:4(6Z,9Z,12Z,15Z)/22:1(13Z)) (SMP14555); Phosphatidylcholine Biosynthesis PC(18:4(6Z,9Z,12Z,15Z)/22:2(13Z,16Z)) (SMP14556); Phosphatidylcholine Biosynthesis PC(18:4(6Z,9Z,12Z,15Z)/22:4(7Z,10Z,13Z,16Z)) (SMP14557); Phosphatidylcholine Biosynthesis PC(18:4(6Z,9Z,12Z,15Z)/22:5(4Z,7Z,10Z,13Z,16Z)) (SMP14558); Phosphatidylcholine Biosynthesis PC(18:4(6Z,9Z,12Z,15Z)/22:5(7Z,10Z,13Z,16Z,19Z)) (SMP14559); Phosphatidylcholine Biosynthesis PC(18:4(6Z,9Z,12Z,15Z)/22:6(4Z,7Z,10Z,13Z,16Z,19Z)) (SMP14560); Phosphatidylcholine Biosynthesis PC(18:4(6Z,9Z,12Z,15Z)/24:0) (SMP14561); Phosphatidylcholine Biosynthesis PC(18:4(6Z,9Z,12Z,15Z)/24:1(15Z)) (SMP14562); Phosphatidylcholine Biosynthesis PC(20:0/14:0) (SMP14563); Phosphatidylcholine Biosynthesis PC(20:0/14:1(9Z)) (SMP14564); Phosphatidylcholine Biosynthesis PC(20:0/15:0) (SMP14565); Phosphatidylcholine Biosynthesis PC(20:0/16:0) (SMP14566); Phosphatidylcholine Biosynthesis PC(20:0/16:1(9Z)) (SMP14567); Phosphatidylcholine Biosynthesis PC(20:0/18:0) (SMP14568); Phosphatidylcholine Biosynthesis PC(20:0/18:1(11Z)) (SMP14569); Phosphatidylcholine Biosynthesis PC(20:0/18:1(9Z)) (SMP14570); Phosphatidylcholine Biosynthesis PC(20:0/18:2(9Z,12Z)) (SMP14571); Phosphatidylcholine Biosynthesis PC(20:0/18:3(6Z,9Z,12Z)) (SMP14572); Phosphatidylcholine Biosynthesis PC(20:0/18:3(9Z,12Z,15Z)) (SMP14573); Phosphatidylcholine Biosynthesis PC(20:0/18:4(6Z,9Z,12Z,15Z)) (SMP14574); Phosphatidylcholine Biosynthesis PC(20:0/20:0) (SMP14575); Phosphatidylcholine Biosynthesis PC(20:0/20:1(11Z)) (SMP14576); Phosphatidylcholine Biosynthesis PC(20:0/20:2(11Z,14Z)) (SMP14577); Phosphatidylcholine Biosynthesis PC(20:0/20:3(5Z,8Z,11Z)) (SMP14578); Phosphatidylcholine Biosynthesis PC(20:0/20:3(8Z,11Z,14Z)) (SMP14579); Phosphatidylcholine Biosynthesis PC(20:0/20:4(5Z,8Z,11Z,14Z)) (SMP14580); Phosphatidylcholine Biosynthesis PC(20:0/20:4(8Z,11Z,14Z,17Z)) (SMP14581); Phosphatidylcholine Biosynthesis PC(20:0/20:5(5Z,8Z,11Z,14Z,17Z)) (SMP14582); Phosphatidylcholine Biosynthesis PC(20:0/22:0) (SMP14583); Phosphatidylcholine Biosynthesis PC(20:0/22:1(13Z)) (SMP14584); Phosphatidylcholine Biosynthesis PC(20:0/22:2(13Z,16Z)) (SMP14585); Phosphatidylcholine Biosynthesis PC(20:0/22:4(7Z,10Z,13Z,16Z)) (SMP14586); Phosphatidylcholine Biosynthesis PC(20:0/22:5(4Z,7Z,10Z,13Z,16Z)) (SMP14587); Phosphatidylcholine Biosynthesis PC(20:0/22:5(7Z,10Z,13Z,16Z,19Z)) (SMP14588); Phosphatidylcholine Biosynthesis PC(20:0/22:6(4Z,7Z,10Z,13Z,16Z,19Z)) (SMP14589); Phosphatidylcholine Biosynthesis PC(20:0/24:0) (SMP14590); Phosphatidylcholine Biosynthesis PC(20:0/24:1(15Z)) (SMP14591); Phosphatidylcholine Biosynthesis PC(20:1(11Z)/14:0) (SMP14592); Phosphatidylcholine Biosynthesis PC(20:1(11Z)/14:1(9Z)) (SMP14593); Phosphatidylcholine Biosynthesis PC(20:1(11Z)/15:0) (SMP14594); Phosphatidylcholine Biosynthesis PC(20:1(11Z)/16:0) (SMP14595); Phosphatidylcholine Biosynthesis PC(20:1(11Z)/16:1(9Z)) (SMP14596); Phosphatidylcholine Biosynthesis PC(20:1(11Z)/18:0) (SMP14597); Phosphatidylcholine Biosynthesis PC(20:1(11Z)/18:1(11Z)) (SMP14598); Phosphatidylcholine Biosynthesis PC(20:1(11Z)/18:1(9Z)) (SMP14599); Phosphatidylcholine Biosynthesis PC(20:1(11Z)/18:2(9Z,12Z)) (SMP14600); Phosphatidylcholine Biosynthesis PC(20:1(11Z)/18:3(6Z,9Z,12Z)) (SMP14601); Phosphatidylcholine Biosynthesis PC(20:1(11Z)/18:3(9Z,12Z,15Z)) (SMP14602); Phosphatidylcholine Biosynthesis PC(20:1(11Z)/18:4(6Z,9Z,12Z,15Z)) (SMP14603); Phosphatidylcholine Biosynthesis PC(20:1(11Z)/20:0) (SMP14604); Phosphatidylcholine Biosynthesis PC(20:1(11Z)/20:1(11Z)) (SMP14605); Phosphatidylcholine Biosynthesis PC(20:1(11Z)/20:2(11Z,14Z)) (SMP14606); Phosphatidylcholine Biosynthesis PC(20:1(11Z)/20:3(5Z,8Z,11Z)) (SMP14607); Phosphatidylcholine Biosynthesis PC(20:1(11Z)/20:3(8Z,11Z,14Z)) (SMP14608); Phosphatidylcholine Biosynthesis PC(20:1(11Z)/20:4(5Z,8Z,11Z,14Z)) (SMP14609); Phosphatidylcholine Biosynthesis PC(20:1(11Z)/20:4(8Z,11Z,14Z,17Z)) (SMP14610); Phosphatidylcholine Biosynthesis PC(20:1(11Z)/20:5(5Z,8Z,11Z,14Z,17Z)) (SMP14611); Phosphatidylcholine Biosynthesis PC(20:1(11Z)/22:0) (SMP14612); Phosphatidylcholine Biosynthesis PC(20:1(11Z)/22:1(13Z)) (SMP14613); Phosphatidylcholine Biosynthesis PC(20:1(11Z)/22:2(13Z,16Z)) (SMP14614); Phosphatidylcholine Biosynthesis PC(20:1(11Z)/22:4(7Z,10Z,13Z,16Z)) (SMP14615); Phosphatidylcholine Biosynthesis PC(20:1(11Z)/22:5(4Z,7Z,10Z,13Z,16Z)) (SMP14616); Phosphatidylcholine Biosynthesis PC(20:1(11Z)/22:5(7Z,10Z,13Z,16Z,19Z)) (SMP14617); Phosphatidylcholine Biosynthesis PC(20:1(11Z)/22:6(4Z,7Z,10Z,13Z,16Z,19Z)) (SMP14618); Phosphatidylcholine Biosynthesis PC(20:1(11Z)/24:0) (SMP14619); Phosphatidylcholine Biosynthesis PC(20:1(11Z)/24:1(15Z)) (SMP14620); Phosphatidylcholine Biosynthesis PC(20:2(11Z,14Z)/14:0) (SMP14621); Phosphatidylcholine Biosynthesis PC(20:2(11Z,14Z)/14:1(9Z)) (SMP14622); Phosphatidylcholine Biosynthesis PC(20:2(11Z,14Z)/15:0) (SMP14623); Phosphatidylcholine Biosynthesis PC(20:2(11Z,14Z)/16:0) (SMP14624); Phosphatidylcholine Biosynthesis PC(20:2(11Z,14Z)/16:1(9Z)) (SMP14625); Phosphatidylcholine Biosynthesis PC(20:2(11Z,14Z)/18:0) (SMP14626); Phosphatidylcholine Biosynthesis PC(20:2(11Z,14Z)/18:1(11Z)) (SMP14627); Phosphatidylcholine Biosynthesis PC(20:2(11Z,14Z)/18:1(9Z)) (SMP14628); Phosphatidylcholine Biosynthesis PC(20:2(11Z,14Z)/18:2(9Z,12Z)) (SMP14629); Phosphatidylcholine Biosynthesis PC(20:2(11Z,14Z)/18:3(6Z,9Z,12Z)) (SMP14630); Phosphatidylcholine Biosynthesis PC(20:2(11Z,14Z)/18:3(9Z,12Z,15Z)) (SMP14631); Phosphatidylcholine Biosynthesis PC(20:2(11Z,14Z)/18:4(6Z,9Z,12Z,15Z)) (SMP14632); Phosphatidylcholine Biosynthesis PC(20:2(11Z,14Z)/20:0) (SMP14633); Phosphatidylcholine Biosynthesis PC(20:2(11Z,14Z)/20:1(11Z)) (SMP14634); Phosphatidylcholine Biosynthesis PC(20:2(11Z,14Z)/20:2(11Z,14Z)) (SMP14635); Phosphatidylcholine Biosynthesis PC(20:2(11Z,14Z)/20:3(5Z,8Z,11Z)) (SMP14636); Phosphatidylcholine Biosynthesis PC(20:2(11Z,14Z)/20:3(8Z,11Z,14Z)) (SMP14637); Phosphatidylcholine Biosynthesis PC(20:2(11Z,14Z)/20:4(5Z,8Z,11Z,14Z)) (SMP14638); Phosphatidylcholine Biosynthesis PC(20:2(11Z,14Z)/20:4(8Z,11Z,14Z,17Z)) (SMP14639); Phosphatidylcholine Biosynthesis PC(20:2(11Z,14Z)/20:5(5Z,8Z,11Z,14Z,17Z)) (SMP14640); Phosphatidylcholine Biosynthesis PC(20:2(11Z,14Z)/22:0) (SMP14641); Phosphatidylcholine Biosynthesis PC(20:2(11Z,14Z)/22:1(13Z)) (SMP14642); Phosphatidylcholine Biosynthesis PC(20:2(11Z,14Z)/22:2(13Z,16Z)) (SMP14643); Phosphatidylcholine Biosynthesis PC(20:2(11Z,14Z)/22:4(7Z,10Z,13Z,16Z)) (SMP14644); Phosphatidylcholine Biosynthesis PC(20:2(11Z,14Z)/22:5(4Z,7Z,10Z,13Z,16Z)) (SMP14645); Phosphatidylcholine Biosynthesis PC(20:2(11Z,14Z)/22:5(7Z,10Z,13Z,16Z,19Z)) (SMP14646); Phosphatidylcholine Biosynthesis PC(20:2(11Z,14Z)/22:6(4Z,7Z,10Z,13Z,16Z,19Z)) (SMP14647); Phosphatidylcholine Biosynthesis PC(20:2(11Z,14Z)/24:0) (SMP14648); Phosphatidylcholine Biosynthesis PC(20:2(11Z,14Z)/24:1(15Z)) (SMP14649); Phosphatidylcholine Biosynthesis PC(20:3(5Z,8Z,11Z)/14:0) (SMP14650); Phosphatidylcholine Biosynthesis PC(20:3(5Z,8Z,11Z)/14:1(9Z)) (SMP14651); Phosphatidylcholine Biosynthesis PC(20:3(5Z,8Z,11Z)/15:0) (SMP14652); Phosphatidylcholine Biosynthesis PC(20:3(5Z,8Z,11Z)/16:0) (SMP14653); Phosphatidylcholine Biosynthesis PC(20:3(5Z,8Z,11Z)/16:1(9Z)) (SMP14654); Phosphatidylcholine Biosynthesis PC(20:3(5Z,8Z,11Z)/18:0) (SMP14655); Phosphatidylcholine Biosynthesis PC(20:3(5Z,8Z,11Z)/18:1(11Z)) (SMP14656); Phosphatidylcholine Biosynthesis PC(20:3(5Z,8Z,11Z)/18:1(9Z)) (SMP14657); Phosphatidylcholine Biosynthesis PC(20:3(5Z,8Z,11Z)/18:2(9Z,12Z)) (SMP14658); Phosphatidylcholine Biosynthesis PC(20:3(5Z,8Z,11Z)/18:3(6Z,9Z,12Z)) (SMP14659); Phosphatidylcholine Biosynthesis PC(20:3(5Z,8Z,11Z)/18:3(9Z,12Z,15Z)) (SMP14660); Phosphatidylcholine Biosynthesis PC(20:3(5Z,8Z,11Z)/18:4(6Z,9Z,12Z,15Z)) (SMP14661); Phosphatidylcholine Biosynthesis PC(20:3(5Z,8Z,11Z)/20:0) (SMP14662); Phosphatidylcholine Biosynthesis PC(20:3(5Z,8Z,11Z)/20:1(11Z)) (SMP14663); Phosphatidylcholine Biosynthesis PC(20:3(5Z,8Z,11Z)/20:2(11Z,14Z)) (SMP14664); Phosphatidylcholine Biosynthesis PC(20:3(5Z,8Z,11Z)/20:3(5Z,8Z,11Z)) (SMP14665); Phosphatidylcholine Biosynthesis PC(20:3(5Z,8Z,11Z)/20:3(8Z,11Z,14Z)) (SMP14666); Phosphatidylcholine Biosynthesis PC(20:3(5Z,8Z,11Z)/20:4(5Z,8Z,11Z,14Z)) (SMP14667); Phosphatidylcholine Biosynthesis PC(20:3(5Z,8Z,11Z)/20:4(8Z,11Z,14Z,17Z)) (SMP14668); Phosphatidylcholine Biosynthesis PC(20:3(5Z,8Z,11Z)/20:5(5Z,8Z,11Z,14Z,17Z)) (SMP14669); Phosphatidylcholine Biosynthesis PC(20:3(5Z,8Z,11Z)/22:0) (SMP14670); Phosphatidylcholine Biosynthesis PC(20:3(5Z,8Z,11Z)/22:1(13Z)) (SMP14671); Phosphatidylcholine Biosynthesis PC(20:3(5Z,8Z,11Z)/22:2(13Z,16Z)) (SMP14672); Phosphatidylcholine Biosynthesis PC(20:3(5Z,8Z,11Z)/22:4(7Z,10Z,13Z,16Z)) (SMP14673); Phosphatidylcholine Biosynthesis PC(20:3(5Z,8Z,11Z)/22:5(4Z,7Z,10Z,13Z,16Z)) (SMP14674); Phosphatidylcholine Biosynthesis PC(20:3(5Z,8Z,11Z)/22:5(7Z,10Z,13Z,16Z,19Z)) (SMP14675); Phosphatidylcholine Biosynthesis PC(20:3(5Z,8Z,11Z)/22:6(4Z,7Z,10Z,13Z,16Z,19Z)) (SMP14676); Phosphatidylcholine Biosynthesis PC(20:3(5Z,8Z,11Z)/24:0) (SMP14677); Phosphatidylcholine Biosynthesis PC(20:3(5Z,8Z,11Z)/24:1(15Z)) (SMP14678); Phosphatidylcholine Biosynthesis PC(20:3(8Z,11Z,14Z)/14:0) (SMP14679); Phosphatidylcholine Biosynthesis PC(20:3(8Z,11Z,14Z)/14:1(9Z)) (SMP14680); Phosphatidylcholine Biosynthesis PC(20:3(8Z,11Z,14Z)/15:0) (SMP14681); Phosphatidylcholine Biosynthesis PC(20:3(8Z,11Z,14Z)/16:0) (SMP14682); Phosphatidylcholine Biosynthesis PC(20:3(8Z,11Z,14Z)/16:1(9Z)) (SMP14683); Phosphatidylcholine Biosynthesis PC(20:3(8Z,11Z,14Z)/18:0) (SMP14684); Phosphatidylcholine Biosynthesis PC(20:3(8Z,11Z,14Z)/18:1(11Z)) (SMP14685); Phosphatidylcholine Biosynthesis PC(20:3(8Z,11Z,14Z)/18:1(9Z)) (SMP14686); Phosphatidylcholine Biosynthesis PC(20:3(8Z,11Z,14Z)/18:2(9Z,12Z)) (SMP14687); Phosphatidylcholine Biosynthesis PC(20:3(8Z,11Z,14Z)/18:3(6Z,9Z,12Z)) (SMP14688); Phosphatidylcholine Biosynthesis PC(20:3(8Z,11Z,14Z)/18:3(9Z,12Z,15Z)) (SMP14689); Phosphatidylcholine Biosynthesis PC(20:3(8Z,11Z,14Z)/18:4(6Z,9Z,12Z,15Z)) (SMP14690); Phosphatidylcholine Biosynthesis PC(20:3(8Z,11Z,14Z)/20:0) (SMP14691); Phosphatidylcholine Biosynthesis PC(20:3(8Z,11Z,14Z)/20:1(11Z)) (SMP14692); Phosphatidylcholine Biosynthesis PC(20:3(8Z,11Z,14Z)/20:2(11Z,14Z)) (SMP14693); Phosphatidylcholine Biosynthesis PC(20:3(8Z,11Z,14Z)/20:3(5Z,8Z,11Z)) (SMP14694); Phosphatidylcholine Biosynthesis PC(20:3(8Z,11Z,14Z)/20:3(8Z,11Z,14Z)) (SMP14695); Phosphatidylcholine Biosynthesis PC(20:3(8Z,11Z,14Z)/20:4(5Z,8Z,11Z,14Z)) (SMP14696); Phosphatidylcholine Biosynthesis PC(20:3(8Z,11Z,14Z)/20:4(8Z,11Z,14Z,17Z)) (SMP14697); Phosphatidylcholine Biosynthesis PC(20:3(8Z,11Z,14Z)/20:5(5Z,8Z,11Z,14Z,17Z)) (SMP14698); Phosphatidylcholine Biosynthesis PC(20:3(8Z,11Z,14Z)/22:0) (SMP14699); Phosphatidylcholine Biosynthesis PC(20:3(8Z,11Z,14Z)/22:1(13Z)) (SMP14700); Phosphatidylcholine Biosynthesis PC(20:3(8Z,11Z,14Z)/22:2(13Z,16Z)) (SMP14701); Phosphatidylcholine Biosynthesis PC(20:3(8Z,11Z,14Z)/22:4(7Z,10Z,13Z,16Z)) (SMP14702); Phosphatidylcholine Biosynthesis PC(20:3(8Z,11Z,14Z)/22:5(4Z,7Z,10Z,13Z,16Z)) (SMP14703); Phosphatidylcholine Biosynthesis PC(20:3(8Z,11Z,14Z)/22:5(7Z,10Z,13Z,16Z,19Z)) (SMP14704); Phosphatidylcholine Biosynthesis PC(20:3(8Z,11Z,14Z)/22:6(4Z,7Z,10Z,13Z,16Z,19Z)) (SMP14705); Phosphatidylcholine Biosynthesis PC(20:3(8Z,11Z,14Z)/24:0) (SMP14706); Phosphatidylcholine Biosynthesis PC(20:3(8Z,11Z,14Z)/24:1(15Z)) (SMP14707); Phosphatidylcholine Biosynthesis PC(20:4(5Z,8Z,11Z,14Z)/14:0) (SMP14708); Phosphatidylcholine Biosynthesis PC(20:4(5Z,8Z,11Z,14Z)/14:1(9Z)) (SMP14709); Phosphatidylcholine Biosynthesis PC(20:4(5Z,8Z,11Z,14Z)/15:0) (SMP14710); Phosphatidylcholine Biosynthesis PC(20:4(5Z,8Z,11Z,14Z)/16:0) (SMP14711); Phosphatidylcholine Biosynthesis PC(20:4(5Z,8Z,11Z,14Z)/16:1(9Z)) (SMP14712); Phosphatidylcholine Biosynthesis PC(20:4(5Z,8Z,11Z,14Z)/18:0) (SMP14713); Phosphatidylcholine Biosynthesis PC(20:4(5Z,8Z,11Z,14Z)/18:1(11Z)) (SMP14714); Phosphatidylcholine Biosynthesis PC(20:4(5Z,8Z,11Z,14Z)/18:1(9Z)) (SMP14715); Phosphatidylcholine Biosynthesis PC(20:4(5Z,8Z,11Z,14Z)/18:2(9Z,12Z)) (SMP14716); Phosphatidylcholine Biosynthesis PC(20:4(5Z,8Z,11Z,14Z)/18:3(6Z,9Z,12Z)) (SMP14717); Phosphatidylcholine Biosynthesis PC(20:4(5Z,8Z,11Z,14Z)/18:3(9Z,12Z,15Z)) (SMP14718); Phosphatidylcholine Biosynthesis PC(20:4(5Z,8Z,11Z,14Z)/18:4(6Z,9Z,12Z,15Z)) (SMP14719); Phosphatidylcholine Biosynthesis PC(20:4(5Z,8Z,11Z,14Z)/20:0) (SMP14720); Phosphatidylcholine Biosynthesis PC(20:4(5Z,8Z,11Z,14Z)/20:1(11Z)) (SMP14721); Phosphatidylcholine Biosynthesis PC(20:4(5Z,8Z,11Z,14Z)/20:2(11Z,14Z)) (SMP14722); Phosphatidylcholine Biosynthesis PC(20:4(5Z,8Z,11Z,14Z)/20:3(5Z,8Z,11Z)) (SMP14723); Phosphatidylcholine Biosynthesis PC(20:4(5Z,8Z,11Z,14Z)/20:3(8Z,11Z,14Z)) (SMP14724); Phosphatidylcholine Biosynthesis PC(20:4(5Z,8Z,11Z,14Z)/20:4(5Z,8Z,11Z,14Z)) (SMP14725); Phosphatidylcholine Biosynthesis PC(20:4(5Z,8Z,11Z,14Z)/20:4(8Z,11Z,14Z,17Z)) (SMP14726); Phosphatidylcholine Biosynthesis PC(20:4(5Z,8Z,11Z,14Z)/20:5(5Z,8Z,11Z,14Z,17Z)) (SMP14727); Phosphatidylcholine Biosynthesis PC(20:4(5Z,8Z,11Z,14Z)/22:0) (SMP14728); Phosphatidylcholine Biosynthesis PC(20:4(5Z,8Z,11Z,14Z)/22:1(13Z)) (SMP14729); Phosphatidylcholine Biosynthesis PC(20:4(5Z,8Z,11Z,14Z)/22:2(13Z,16Z)) (SMP14730); Phosphatidylcholine Biosynthesis PC(20:4(5Z,8Z,11Z,14Z)/22:4(7Z,10Z,13Z,16Z)) (SMP14731); Phosphatidylcholine Biosynthesis PC(20:4(5Z,8Z,11Z,14Z)/22:5(4Z,7Z,10Z,13Z,16Z)) (SMP14732); Phosphatidylcholine Biosynthesis PC(20:4(5Z,8Z,11Z,14Z)/22:5(7Z,10Z,13Z,16Z,19Z)) (SMP14733); Phosphatidylcholine Biosynthesis PC(20:4(5Z,8Z,11Z,14Z)/22:6(4Z,7Z,10Z,13Z,16Z,19Z)) (SMP14734); Phosphatidylcholine Biosynthesis PC(20:4(5Z,8Z,11Z,14Z)/24:0) (SMP14735); Phosphatidylcholine Biosynthesis PC(20:4(5Z,8Z,11Z,14Z)/24:1(15Z)) (SMP14736); Phosphatidylcholine Biosynthesis PC(20:4(8Z,11Z,14Z,17Z)/14:0) (SMP14737); Phosphatidylcholine Biosynthesis PC(20:4(8Z,11Z,14Z,17Z)/14:1(9Z)) (SMP14738); Phosphatidylcholine Biosynthesis PC(20:4(8Z,11Z,14Z,17Z)/15:0) (SMP14739); Phosphatidylcholine Biosynthesis PC(20:4(8Z,11Z,14Z,17Z)/16:0) (SMP14740); Phosphatidylcholine Biosynthesis PC(20:4(8Z,11Z,14Z,17Z)/16:1(9Z)) (SMP14741); Phosphatidylcholine Biosynthesis PC(20:4(8Z,11Z,14Z,17Z)/18:0) (SMP14742); Phosphatidylcholine Biosynthesis PC(20:4(8Z,11Z,14Z,17Z)/18:1(11Z)) (SMP14743); Phosphatidylcholine Biosynthesis PC(20:4(8Z,11Z,14Z,17Z)/18:1(9Z)) (SMP14744); Phosphatidylcholine Biosynthesis PC(20:4(8Z,11Z,14Z,17Z)/18:2(9Z,12Z)) (SMP14745); Phosphatidylcholine Biosynthesis PC(20:4(8Z,11Z,14Z,17Z)/18:3(6Z,9Z,12Z)) (SMP14746); Phosphatidylcholine Biosynthesis PC(20:4(8Z,11Z,14Z,17Z)/18:3(9Z,12Z,15Z)) (SMP14747); Phosphatidylcholine Biosynthesis PC(20:4(8Z,11Z,14Z,17Z)/18:4(6Z,9Z,12Z,15Z)) (SMP14748); Phosphatidylcholine Biosynthesis PC(20:4(8Z,11Z,14Z,17Z)/20:0) (SMP14749); Phosphatidylcholine Biosynthesis PC(20:4(8Z,11Z,14Z,17Z)/20:1(11Z)) (SMP14750); Phosphatidylcholine Biosynthesis PC(20:4(8Z,11Z,14Z,17Z)/20:2(11Z,14Z)) (SMP14751); Phosphatidylcholine Biosynthesis PC(20:4(8Z,11Z,14Z,17Z)/20:3(5Z,8Z,11Z)) (SMP14752); Phosphatidylcholine Biosynthesis PC(20:4(8Z,11Z,14Z,17Z)/20:3(8Z,11Z,14Z)) (SMP14753); Phosphatidylcholine Biosynthesis PC(20:4(8Z,11Z,14Z,17Z)/20:4(5Z,8Z,11Z,14Z)) (SMP14754); Phosphatidylcholine Biosynthesis PC(20:4(8Z,11Z,14Z,17Z)/20:4(8Z,11Z,14Z,17Z)) (SMP14755); Phosphatidylcholine Biosynthesis PC(20:4(8Z,11Z,14Z,17Z)/20:5(5Z,8Z,11Z,14Z,17Z)) (SMP14756)